Organism: Homo sapiens
Category: Metabolite Pathway / Metabolic

Summary:
A triglyceride (TG, triacylglycerol, TAG, or triacylglyceride) is an ester derived from glycerol and three fatty acids. Triglycerides are the main constituents of body fat in humans and other animals, as well as vegetable fat. They are also present in the blood to enable the bidirectional transference of adipose fat and blood glucose from the liver, and are a major component of human skin oils. (Wikipedia) De novo biosynthesis of triglycerides is also known as the phosphatidic acid pathway, and it is mainly associated with the liver and adipose tissue. All membrane-localized enzymes are coloured dark green in the image. First, dihydroxyacetone phosphate (or glycerone phosphate) from glycolysis is used by the cytosolic enzyme glycerol-3-phosphate dehydrogenase [NAD(+)] to synthesize sn-glycerol 3-phosphate. Second, the mitochondrial outer membrane enzyme glycerol-3-phosphate acyltransferase esterifies an acyl-group to the sn-1 position of sn-glycerol 3-phosphate to form 1-acyl-sn-glycerol 3-phosphate (lysophosphatidic acid or LPA). The next three steps are localized to the endoplasmic reticulum membrane. The enzyme 1-acyl-sn-glycerol-3-phosphate acyltransferase converts LPA into phosphatidic acid (1,2-diacyl-sn-glycerol 3-phosphate) by esterifying an acyl-group to the sn-2 position of the glycerol backbone. Next, magnesium-dependent phosphatidate phosphatase catalyzes the conversion of phosphatidic acid into diacylglycerol. Last, the enzyme diacylglycerol O-acyltransferase synthesizes triacylglycerol from diacylglycerol and a fatty acyl-CoA.

Reactions and transport:
1. NADH + Dihydroxyacetone phosphate + Hydrogen Ion => NAD + Glycerol 3-phosphate; enzyme: Glycerol-3-phosphate dehydrogenase [NAD(+)], cytoplasmic (GPD1)
2. Octanoyl-CoA + Glycerol 3-phosphate => Coenzyme A + LPA(8:0/0:0); enzyme: Glycerol-3-phosphate acyltransferase 1, mitochondrial (GPAM)
3. LPA(8:0/0:0) + Anteisotridecanoyl-CoA => Coenzyme A + PA(8:0/a-13:0); enzyme: 1-acyl-sn-glycerol-3-phosphate acyltransferase alpha (AGPAT1)
4. Water + PA(8:0/a-13:0) => DG(8:0/a-13:0/0:0) + Phosphate; enzyme: Phosphatidate phosphatase LPIN1 (LPIN1)
5. DG(8:0/a-13:0/0:0) + Tridecanoyl-CoA => Coenzyme A + TG(8:0/a-13:0/13:0); enzyme: Diacylglycerol O-acyltransferase 1 (DGAT1)

Linked pathways:
Glycolysis via Dihydroxyacetone phosphate

Proteins:
Glycerol-3-phosphate acyltransferase 1, mitochondrial (GPAM, Q9HCL2); Glycerol-3-phosphate dehydrogenase [NAD(+)], cytoplasmic (GPD1, P21695); 1-acyl-sn-glycerol-3-phosphate acyltransferase alpha (AGPAT1, Q99943); Diacylglycerol O-acyltransferase 1 (DGAT1, O75907); Phosphatidate phosphatase LPIN1 (LPIN1, Q14693)

Metabolites:
Anteisotridecanoyl-CoA; Coenzyme A; DG(8:0/a-13:0/0:0); Dihydroxyacetone phosphate; Glycerol 3-phosphate; Hydrogen Ion; LPA(8:0/0:0); NAD; NADH; Octanoyl-CoA; PA(8:0/a-13:0); Phosphate; TG(8:0/a-13:0/13:0); Tridecanoyl-CoA; Water

References:
PMID 18238778, PMID 21873652, PMID 16214399, PMID 8944226, PMID 24549054, PMID 7772607, PMID 14702039, PMID 17974005

Pathway: De Novo Triacylglycerol Biosynthesis TG(8:0/a-13:0/13:0) (SMP0037374, PW038277)